One subsystem of testExtractMetModel (opencobra/cobratoolbox), a genome-scale metabolic model of Homo sapiens: 4 reactions and 4 genes.

reaction | equation | compartment | EC | gene rule | PMID
mevalonate kinase (atp) | ATP + (R)-mevalonate → H+ + ADP + (R)-5-phosphonatomevalonate(3-) | peroxisome | 2.7.1.36 | MVK | 11111079
phosphomevalonate kinase | ATP + (R)-5-phosphonatomevalonate(3-) → ADP + (R)-5-Diphosphomevalonate | peroxisome | 2.7.4.2 | PMVK | 11111079
diphosphomevalonate decarboxylase | ATP + (R)-5-Diphosphomevalonate → ADP + CO2 + Isopentenyl diphosphate + phosphate | peroxisome | 4.1.1.33 | MVD | 8188698
Acetoacetate:CoA ligase (AMP-forming) Butanoate metabolism EC:6.2.1.16 | CoA + acetoacetate + ATP → Acetoacetyl-CoA + AMP + Diphosphate | mitochondrion | 6.2.1.16 | AACS | 4073493

Subsystem: Cholesterol metabolism